Histidine metabolism in Saccharomyces cerevisiae S288C
Subsystem of The Consensus Genome-Scale Metabolic Model of Yeast (hongzhonglu/digital_cell_course), a genome-scale metabolic model of Saccharomyces cerevisiae S288C. It holds 11 reactions and 8 genes.

reaction | equation | compartment | EC | gene rule | PMID
r_0225: ATP phosphoribosyltransferase | ATP + PRPP => 5-phosphoribosyl-ATP + diphosphate | cytoplasm | 2.4.2.17 | HIS1 | -
r_0910: phosphoribosyl-ATP pyrophosphatase | 5-phosphoribosyl-ATP + H2O => 1-(5-phosphoribosyl)-5'-AMP + diphosphate + H+ | cytoplasm | 1.1.1.23, 3.5.4.19, 3.6.1.31 | HIS4 | -
r_0909: phosphoribosyl-AMP cyclohydrolase | 1-(5-phosphoribosyl)-5'-AMP + H2O => 1-(5-phospho-D-ribosyl)-5-[(5-phospho-D-ribosylamino)methylideneamino]imidazole-4-carboxamide | cytoplasm | 1.1.1.23, 3.5.4.19, 3.6.1.31 | HIS4 | 7049842
r_0007: 1-(5-phosphoribosyl)-5-[(5-phosphoribosylamino)methylideneamino)imidazole-4-carboxamide isomerase | 1-(5-phospho-D-ribosyl)-5-[(5-phospho-D-ribosylamino)methylideneamino]imidazole-4-carboxamide => 5-[(5-phospho-1-deoxy-D-ribulos-1-ylamino)methylideneamino]-1-(5-phospho-D-ribosyl)imidazole-4-carboxamide | cytoplasm | 5.3.1.16 | HIS6 | -
r_0563: Imidazole-glycerol-3-phosphate synthase | 5-[(5-phospho-1-deoxy-D-ribulos-1-ylamino)methylideneamino]-1-(5-phospho-D-ribosyl)imidazole-4-carboxamide + L-glutamine => AICAR + D-erythro-1-(imidazol-4-yl)glycerol 3-phosphate + H+ + L-glutamate | cytoplasm | 2.4.2.-, 4.1.3.- | HIS7 | -
r_0564: imidazoleglycerol-phosphate dehydratase | D-erythro-1-(imidazol-4-yl)glycerol 3-phosphate => 3-(imidazol-4-yl)-2-oxopropyl dihydrogen phosphate + H2O | cytoplasm | 4.2.1.19 | HIS3 | -
r_0538: histidinol-phosphate transaminase | 3-(imidazol-4-yl)-2-oxopropyl dihydrogen phosphate + L-glutamate => 2-oxoglutarate + L-histidinol phosphate | cytoplasm | 2.6.1.9 | HIS5 | -
r_0537: histidinol-phosphatase | H2O + L-histidinol phosphate => L-histidinol + phosphate | cytoplasm | 3.1.3.15 | HIS2 | -
r_0536: histidinol dehydrogenase | H2O + L-histidinol + 2 NAD => 3 H+ + L-histidine + 2 NADH | cytoplasm | 1.1.1.23, 3.5.4.19, 3.6.1.31 | HIS4 | -
r_4042: raffinose invertase | H2O + raffinose => D-fructose + melibiose | extracellular | - | - | 4967422
r_4312: S-adenosyl-L-methionine:carnosine N-methyltransferase | S-adenosyl-L-methionine + carnosine <=> H+ + S-adenosyl-L-homocysteine + anserine | cytoplasm | 2.1.1.22 | YNL092W | -

Genes: HIS6, HIS1, HIS4, HIS2, HIS5, HIS7, HIS3, YNL092W